Organism: Porphyromonas gingivalis ATCC 33277
Category: Metabolite Pathway / Metabolic
Propagated by homology from SMP0000940

Description:
The sulfur metabolism pathway starts in three possible ways. The first is the uptake of sulfate through an active transport reaction via a sulfate transport system containing an ATP-binding protein which hydrolyses ATP. Sulfate is converted by the sulfate adenylyltransferase enzymatic complex to adenosine phosphosulfate through the addition of adenine from a molecule of ATP, along with one phosphate group. Adenosine phosphosulfate is further converted to phoaphoadenosine phosphosulfate through an ATP hydrolysis and dehydrogenation reaction by the adenylyl-sulfate kinase. Phoaphoadenosine phosphosulfate is finally dehydrogenated and converted to sulfite by phosphoadenosine phosphosulfate reductase. This reaction requires magnesium, and adenosine 3',5'-diphosphate is the bi-product. A thioredoxin is also oxidized. Sulfite can also be produced from the dehydrogenation of cyanide along with the conversion of thiosulfate to thiocyanate by the thiosulfate sulfurtransferase enzymatic complex. Sulfite next undergoes a series of reactions that lead to the production of pyruvic acid, which is a precursor for pathways such as gluconeogenesis. The first reaction in this series is the conversion of sulfite to hydrogen sulfide through hygrogenation and the deoxygenation of sulfite to form a water molecule. The reaction is catalyzed by the sulfite reductase [NADPH] flavoprotein alpha and beta components. Siroheme, 4Fe-4S, flavin mononucleotide, and FAD function as cofactors or prosthetic groups. Hydrogen sulfide next undergoes dehydrogenation in a reversible reaction to form L-Cysteine and acetic acid, via the cysteine synthase complex and the coenzyme pyridoxal 5'-phosphate. L-Cysteine is dehydrogenated and converted to 2-aminoacrylic acid (a bronsted acid) and hydrogen sulfide(which may be reused) by a larger enzymatic complex composed of cysteine synthase A/B, protein malY, cystathionine-β-lyase, and tryptophanase, along with the coenzyme pyridoxal 5'-phosphate. 2-aminoacrylic acid isomerizes to 2-iminopropanoate, which along with a water molecule and a hydrogen ion is lastly converted to pyruvic acid and ammonium in a spontaneous fashion. The second possible initial starting point for sulfur metabolism is the import of taurine(an alternate sulfur source) into the cytoplasm via the taurine ABC transporter complex. Taurine, oxoglutaric acid, and oxygen are converted to sulfite by the alpha-ketoglutarate-dependent taurine dioxygenase. Carbon dioxide, succinic acid, and aminoacetaldehyde are bi-products of this reaction. Sulfite next enters pyruvic acid synthesis as already described. The third variant of sulfur metabolism starts with the import of an alkyl sulfate, in this case 1-butanesulfonate, into the cytoplasm via an aliphatic sulfonate ABC transporter complex which hydrolyses ATP. 1-butanesulfonate is dehydrogenated and along with oxygen is converted to sulfite and betaine aldehyde by the FMNH2-dependent alkanesulfonate monooxygenase enzyme. Water and flavin mononucleotide(which is used in a subsequent reaction as a prosthetic group) are also produced. Sulfite is next converted to pyruvic acid by the process already described.

Pathway: Sulfur Metabolism (Butanesulfonate) (SMP0438898)